One subsystem of 1282.4634 (emmamglass/PATHGENN), a genome-scale metabolic model of Staphylococcus epidermidis: 27 reactions and 31 genes.
The model file names no subsystems; reactions are grouped by the subsystem or pathway that their identifiers have in BiGG, VMH, KEGG or MetaCyc, so a group may be only a fragment of its pathway.
The model names genes by KEGG entries, such as ser:SERP2094. These are probably homologs, not this organism's own genes.

1. L-Serine hydro-lyase (deaminating), EC 4.3.1.17
   L-Serine <-> Dehydroalanine + H2O  (cytosol)
   Genes: ser:SERP2094 or ser:SERP2095

2. (R)-2-hydroxyacid:NAD+ oxidoreductase, EC 1.1.1.272, 1.1.1.337
   (2R)-3-Sulfolactate + NAD <-> 3-Sulfopyruvate + NADH + H+  (cytosol)
   Genes: ser:SERP0347

3. L-Cysteate:2-oxoglutarate aminotransferase, EC 2.6.1.1
   L-Cysteate + 2-Oxoglutarate <-> L-Glutamate + 3-Sulfopyruvate  (cytosol)
   Genes: got:AXE85_04365

4. 2-keto-4-methylthiobutyrate transamination, EC 2.6.1.5, 2.6.1.57
   4-methylthio 2-oxobutyrate + L-Glutamate <-> 2-Oxoglutarate + L-Methionine  (cytosol)
   Genes: seps:DP17_1062 or mdv:C5Q96_00430

5. 3-Sulfino-L-Alanine:2-Oxoglutarate Aminotransferase, EC 2.6.1.1
   3-Sulfinoalanine + 2-Oxoglutarate <-> 3-Sulfinopyruvate + L-Glutamate  (cytosol)
   Genes: got:AXE85_04365

6. CGT, EC 2.6.1.1, 2.6.1.3
   Mercaptopyruvate + L-Glutamate <-> 2-Oxoglutarate + L-Cysteine  (cytosol)
   Genes: got:AXE85_04365

7. L-Cysteine Hydrogen-Sulfide-Lyase (Deaminating; Pyruvate-Forming), EC 4.1.99.1, 4.4.1.1, 4.4.1.28
   L-Cysteine + H2O -> H2S + NH3 + Pyruvate + H+  (cytosol)
   Genes: ser:SERP0095 or ser:SERP0036 or fpe:Ferpe_0257

8. L-Cystine L-Cysteine-Lyase (Deaminating), EC 4.4.1.1, 4.4.1.8
   L-Cystine + H2O <-> Thiocysteine + NH3 + Pyruvate  (cytosol)
   Genes: ser:SERP0095 or ser:SERP0036 or fpe:Ferpe_0257

9. Cysteine Synthase, EC 2.5.1.47, 2.5.1.65
   H2S + O-Acetyl-L-serine -> Acetate + L-Cysteine  (cytosol)
   Genes: ser:SERP0152 or stc:str0846 or pfla:Pflav_073950

10. O-Acetyl-L-Homoserine Succinate-Lyase (Adding Cysteine), EC 2.5.1.48
   L-Cysteine + O-Acetyl-L-homoserine -> Acetate + H+ + Cystathionine  (cytosol)
   Genes: ser:SERP0037

11. O-Succinylhomoserine (Thiol)-Lyase, EC 2.5.1.48, 4.2.99.9
   L-Cysteine + O-Succinyl-L-homoserine -> Succinate + H+ + (2R)-2-azaniumyl-4-{[(2R)-2-azaniumyl-2-carboxylatoethyl]sulfanyl}butanoate  (cytosol)
   Genes: ser:SERP0037

12. Beta-cystathionase, EC 4.4.1.8
   (2R)-2-azaniumyl-4-{[(2R)-2-azaniumyl-2-carboxylatoethyl]sulfanyl}butanoate + H2O -> NH3 + Pyruvate + Homocysteine  (cytosol)
   Genes: ser:SERP0036 or fpe:Ferpe_0257

13. 5-Methyltetrahydropteroyltriglutamate---Homocysteine S-Methyltransferase, EC 2.1.1.14
   5-Methyltetrahydropteroyltri-L-glutamate + Homocysteine -> Tetrahydropteroyltri-L-glutamate + L-Methionine  (cytosol)
   Genes: ser:SERP0034

14. 5-Methyltetrahydrofolate:L-homocysteine S-methyltransferase, EC 2.1.1.13
   Homocysteine + 5-Methyltetrahydrofolate <-> L-Methionine + Tetrahydrofolate  (cytosol)
   Genes: daa:AKL17_2636 or sagr:SAIL_20510

15. L-methionine:oxidized-thioredoxin S-oxidoreductase, EC 1.8.4.13, 1.8.4.14
   H2O + L-Methionine + trdox <-> L-Methionine S-oxide + trdrd  (cytosol)
   Genes: ser:SERP1282

16. Methionine Adenosyltransferase, EC 2.5.1.6
   H2O + ATP + L-Methionine -> Phosphate + PPi + S-Adenosyl-L-methionine + H+  (cytosol)
   Genes: ser:SERP1352

17. DNA (cytosine-5-)-methyltransferase, EC 2.1.1.37
   DNA cytosine + S-Adenosyl-L-methionine <-> DNA 5-methylcytosine + S-Adenosyl-homocysteine + H+  (cytosol)
   Genes: mbh:MMB_0688 or azi:AzCIB_0130 or ank:AnaeK_3948

18. S-Adenosyl-L-homocysteine homocysteinylribohydrolase, EC 3.2.2.9
   H2O + S-Adenosyl-homocysteine <-> S-Ribosylhomocysteine + Adenine  (cytosol)
   Genes: ser:SERP1166

19. S-Methyl-5'-Thioadenosine:Phosphate S-Methyl-5-Thio-Alpha-D-Ribosyl-Transferase, EC 2.4.2.28
   methylthioribose-1-phosphate + Adenine -> 5-Methylthioadenosine + Phosphate  (cytosol)
   Genes: thef:E1B22_09150

20. 5'-methylthioadenosine nucleosidase, EC 3.2.2.16, 3.2.2.9
   H2O + 5-Methylthioadenosine <-> 5-Methylthio-D-ribose + Adenine  (cytosol)
   Genes: ser:SERP1166

21. S-(5-deoxy-D-ribos-5-yl)-L-homocysteine homocysteine-lyase[(4S)-4,5-dihydroxypentan-2,3-dione-forming], EC 4.4.1.21
   S-Ribosylhomocysteine -> N-(3-Oxododecanoyl)homoserine lactone + Homocysteine  (cytosol)
   Genes: ser:SERP1741

22. O-Acetyl-L-Homoserine:Hydrogen Sulfide S-(3-Amino-3-Carboxypropyl)Transferase, EC 2.5.1.49, 4.2.99.10
   H2S + O-Acetyl-L-homoserine -> Acetate + Homocysteine  (cytosol)
   Genes: gfe:Gferi_06120

23. Homoserine O-Succinyltransferase, EC 2.3.1.46
   L-Homoserine + Succinyl-CoA -> O-Succinyl-L-homoserine + CoA  (cytosol)
   Genes: sep:SE0011 or ssyi:EKG83_28255

24. METBALT-RXN, EC 2.5.1.48, 4.3.1.-
   H2O + O-Succinyl-L-homoserine -> NH3 + Succinate + H+ + 2-Oxobutyrate  (cytosol)
   Genes: ser:SERP0037

25. Acetyl-CoA:L-homoserine O-acetyltransferase, EC 2.3.1.31
   Acetyl-CoA + L-Homoserine -> O-Acetyl-L-homoserine + CoA  (cytosol)
   Genes: sep:SE0011 or ssyi:EKG83_28255

26. Serine Acetyltransferase, EC 2.3.1.30
   Acetyl-CoA + L-Serine <-> CoA + O-Acetyl-L-serine  (cytosol)
   Genes: pru:PRU_2687 or ser:SERP0169 or mpl:Mpal_1220

27. 3-Mercaptolactate:NAD+ oxidoreductase, EC 1.1.1.27
   3-Mercaptolactate + NAD <-> NADH + H+ + Mercaptopyruvate  (cytosol)
   Genes: ser:SERP2156

Subsystem: Cysteine and methionine metabolism